Valine, leucine and isoleucine degradation in OM182 bacterium BACL3 MAG-120619-bin3
Subsystem of 1655593.0 (lanl/friendlyNets), a genome-scale metabolic model of OM182 bacterium BACL3 MAG-120619-bin3. It holds 9 reactions and 12 genes.
The model file names no subsystems; reactions are grouped by the subsystem or pathway that their identifiers have in BiGG, VMH, KEGG or MetaCyc, so a group may be only a fragment of its pathway.

- Propionyl-CoA + ATP + H2CO3 -> D-methylmalonyl-CoA + ADP + Phosphate + H+ in the cytosol. Propanoyl-CoA:carbon-dioxide ligase (ADP-forming) (EC 6.4.1.3), encoded by KRO81701.1.
- 2-methyl-3-hydroxy-butyryl-CoA + NAD <-> 2-Methylacetoacetyl-CoA + NADH + H+ in the cytosol. (2S,3S)-3-hydroxy-2-methylbutanoyl-CoA:NAD+ oxidoreductase (EC 1.1.1.178, 1.1.1.35), encoded by KRO83290.1 or KRO84486.1.
- Acetyl-CoA + Propionyl-CoA <-> CoA + 2-Methylacetoacetyl-CoA in the cytosol. acetyl-CoA:propanoyl-CoA 2-C-acetyltransferase (EC 2.3.1.16, 2.3.1.9), encoded by KRO81087.1 or KRO82970.1 or KRO81726.1.
- L-Isoleucine + 2-Oxoglutarate <-> 3MOP + L-Glutamate in the cytosol. L-Isoleucine:2-oxoglutarate aminotransferase (EC 2.6.1.42), encoded by KRO79021.1.
- 2-Oxoglutarate + L-Valine <-> L-Glutamate + 3-Methyl-2-oxobutanoate in the cytosol. L-Valine:2-oxoglutarate aminotransferase (EC 2.6.1.42, 2.6.1.6), encoded by KRO79021.1.
- 2-Oxoglutarate + L-Leucine <-> 4MOP + L-Glutamate in the cytosol. L-Leucine:2-oxoglutarate aminotransferase (EC 2.6.1.42, 2.6.1.6, 2.6.1.67), encoded by KRO79021.1.
- Methacrylyl-CoA + H2O <-> (S)-3-Hydroxyisobutyryl-CoA in the cytosol. (S)-3-Hydroxyisobutyryl-CoA hydro-lyase (EC 4.2.1.17), encoded by KRO80670.1 or KRO84486.1 or KRO80668.1 or KRO82018.1 or KRO83290.1 or KRO81090.1.
- 2-methyl-3-hydroxy-butyryl-CoA <-> Tiglyl-CoA + H2O in the cytosol. (2S,3S)-3-Hydroxy-2-methylbutanoyl-CoA hydro-liase (EC 4.2.1.17), encoded by KRO80670.1 or KRO84486.1 or KRO80668.1 or KRO82018.1 or KRO83290.1 or KRO81090.1.
- L-methylmalonyl-CoA <-> Succinyl-CoA in the cytosol. (R)-Methylmalonyl-CoA CoA-carbonylmutase (EC 5.4.99.2), encoded by KRO83929.1.